SLIME reaction in Saccharomyces cerevisiae S288C (part 2 of 2)
Subsystem of Model Exported from COBRA Toolbox (hongzhonglu/yeast_GEM_multi_omics_analysis), a genome-scale metabolic model of Saccharomyces cerevisiae S288C. It holds 188 reactions.

reaction | equation | compartment | EC | gene rule | PMID
triglyceride (1-18:1, 2-18:1, 3-18:0) [endoplasmic reticulum membrane] SLIME rxn | triglyceride (1-18:1, 2-18:1, 3-18:0) -> 0.887465 triglyceride backbone + 0.284483 C18:0 chain + 0.564934 C18:1 chain | cytoplasm | - | - | -
triglyceride (1-16:0, 2-16:1, 3-18:1) [endoplasmic reticulum membrane] SLIME rxn | triglyceride (1-16:0, 2-16:1, 3-18:1) -> 0.831358 triglyceride backbone + 0.256429 C16:0 chain + 0.254413 C16:1 chain + 0.282467 C18:1 chain | cytoplasm | - | - | -
triglyceride (1-16:0, 2-18:1, 3-18:1) [endoplasmic reticulum membrane] SLIME rxn | triglyceride (1-16:0, 2-18:1, 3-18:1) -> 0.859411 triglyceride backbone + 0.256429 C16:0 chain + 0.564934 C18:1 chain | cytoplasm | - | - | -
triglyceride (1-16:1, 2-16:1, 3-18:1) [endoplasmic reticulum membrane] SLIME rxn | triglyceride (1-16:1, 2-16:1, 3-18:1) -> 0.829342 triglyceride backbone + 0.508826 C16:1 chain + 0.282467 C18:1 chain | cytoplasm | - | - | -
triglyceride (1-16:1, 2-18:1, 3-18:1) [endoplasmic reticulum membrane] SLIME rxn | triglyceride (1-16:1, 2-18:1, 3-18:1) -> 0.857395 triglyceride backbone + 0.254413 C16:1 chain + 0.564934 C18:1 chain | cytoplasm | - | - | -
triglyceride (1-18:0, 2-16:1, 3-18:1) [endoplasmic reticulum membrane] SLIME rxn | triglyceride (1-18:0, 2-16:1, 3-18:1) -> 0.859411 triglyceride backbone + 0.254413 C16:1 chain + 0.284483 C18:0 chain + 0.282467 C18:1 chain | cytoplasm | - | - | -
triglyceride (1-18:0, 2-18:1, 3-18:1) [endoplasmic reticulum membrane] SLIME rxn | triglyceride (1-18:0, 2-18:1, 3-18:1) -> 0.887465 triglyceride backbone + 0.284483 C18:0 chain + 0.564934 C18:1 chain | cytoplasm | - | - | -
triglyceride (1-18:1, 2-16:1, 3-18:1) [endoplasmic reticulum membrane] SLIME rxn | triglyceride (1-18:1, 2-16:1, 3-18:1) -> 0.857395 triglyceride backbone + 0.254413 C16:1 chain + 0.564934 C18:1 chain | cytoplasm | - | - | -
triglyceride (1-18:1, 2-18:1, 3-18:1) [endoplasmic reticulum membrane] SLIME rxn | triglyceride (1-18:1, 2-18:1, 3-18:1) -> 0.885449 triglyceride backbone + 0.8474 C18:1 chain | cytoplasm | - | - | -
ceramide-1 (C24) [Golgi] SLIME rxn | ceramide-1 (C24) -> 0.652142 ceramide backbone + 0.284483 C18:0 chain + 0.368644 C24:0 chain | cytoplasm | - | - | -
ceramide-1 (C26) [Golgi] SLIME rxn | ceramide-1 (C26) -> 0.680196 ceramide backbone + 0.284483 C18:0 chain + 0.396698 C26:0 chain | cytoplasm | - | - | -
ceramide-2 (C24) [Golgi] SLIME rxn | ceramide-2 (C24) -> 0.668141 ceramide backbone + 0.284483 C18:0 chain + 0.368644 C24:0 chain | cytoplasm | - | - | -
ceramide-2 (C26) [Golgi] SLIME rxn | ceramide-2 (C26) -> 0.696195 ceramide backbone + 0.284483 C18:0 chain + 0.396698 C26:0 chain | cytoplasm | - | - | -
ceramide-2' (C24) [Golgi] SLIME rxn | ceramide-2' (C24) -> 0.668141 ceramide backbone + 0.284483 C18:0 chain + 0.368644 C24:0 chain | cytoplasm | - | - | -
ceramide-2' (C26) [Golgi] SLIME rxn | ceramide-2' (C26) -> 0.696195 ceramide backbone + 0.284483 C18:0 chain + 0.396698 C26:0 chain | cytoplasm | - | - | -
ceramide-3 (C24) [Golgi] SLIME rxn | ceramide-3 (C24) -> 0.684141 ceramide backbone + 0.284483 C18:0 chain + 0.368644 C24:0 chain | cytoplasm | - | - | -
ceramide-3 (C26) [Golgi] SLIME rxn | ceramide-3 (C26) -> 0.712194 ceramide backbone + 0.284483 C18:0 chain + 0.396698 C26:0 chain | cytoplasm | - | - | -
ceramide-4 (C24) [Golgi] SLIME rxn | ceramide-4 (C24) -> 0.70014 ceramide backbone + 0.284483 C18:0 chain + 0.368644 C24:0 chain | cytoplasm | - | - | -
ceramide-4 (C26) [Golgi] SLIME rxn | ceramide-4 (C26) -> 0.728194 ceramide backbone + 0.284483 C18:0 chain + 0.396698 C26:0 chain | cytoplasm | - | - | -
phytosphingosine [endoplasmic reticulum] SLIME rxn | phytosphingosine -> 0.317513 long-chain base backbone + 0.284483 C18:0 chain | cytoplasm | - | - | -
phytosphingosine 1-phosphate [endoplasmic reticulum] SLIME rxn | phytosphingosine 1-phosphate -> 0.397493 long-chain base phosphate backbone + 0.284483 C18:0 chain | cytoplasm | - | - | -
sphinganine [endoplasmic reticulum] SLIME rxn | sphinganine -> 0.302521 long-chain base backbone + 0.284483 C18:0 chain | cytoplasm | - | - | -
sphinganine 1-phosphate [endoplasmic reticulum] SLIME rxn | sphinganine 1-phosphate -> 0.380485 long-chain base phosphate backbone + 0.284483 C18:0 chain | cytoplasm | - | - | -
phosphatidate (1-16:0, 2-16:1) [endoplasmic reticulum membrane] SLIME rxn | phosphatidate (1-16:0, 2-16:1) -> 0.64487 phosphatidate backbone + 0.256429 C16:0 chain + 0.254413 C16:1 chain | cytoplasm | - | - | -
phosphatidate (1-16:0, 2-18:1) [endoplasmic reticulum membrane] SLIME rxn | phosphatidate (1-16:0, 2-18:1) -> 0.67494 phosphatidate backbone + 0.256429 C16:0 chain + 0.282467 C18:1 chain | cytoplasm | - | - | -
phosphatidate (1-16:1, 2-16:1) [endoplasmic reticulum membrane] SLIME rxn | phosphatidate (1-16:1, 2-16:1) -> 0.64487 phosphatidate backbone + 0.508826 C16:1 chain | cytoplasm | - | - | -
phosphatidate (1-16:1, 2-18:1) [endoplasmic reticulum membrane] SLIME rxn | phosphatidate (1-16:1, 2-18:1) -> 0.672924 phosphatidate backbone + 0.254413 C16:1 chain + 0.282467 C18:1 chain | cytoplasm | - | - | -
phosphatidate (1-18:0, 2-16:1) [endoplasmic reticulum membrane] SLIME rxn | phosphatidate (1-18:0, 2-16:1) -> 0.67494 phosphatidate backbone + 0.254413 C16:1 chain + 0.284483 C18:0 chain | cytoplasm | - | - | -
phosphatidate (1-18:0, 2-18:1) [endoplasmic reticulum membrane] SLIME rxn | phosphatidate (1-18:0, 2-18:1) -> 0.702993 phosphatidate backbone + 0.284483 C18:0 chain + 0.282467 C18:1 chain | cytoplasm | - | - | -
phosphatidate (1-18:1, 2-16:1) [endoplasmic reticulum membrane] SLIME rxn | phosphatidate (1-18:1, 2-16:1) -> 0.672924 phosphatidate backbone + 0.254413 C16:1 chain + 0.282467 C18:1 chain | cytoplasm | - | - | -
phosphatidate (1-18:1, 2-18:1) [endoplasmic reticulum membrane] SLIME rxn | phosphatidate (1-18:1, 2-18:1) -> 0.700978 phosphatidate backbone + 0.564934 C18:1 chain | cytoplasm | - | - | -
diglyceride (1-16:0, 2-16:1) [endoplasmic reticulum membrane] SLIME rxn | diglyceride (1-16:0, 2-16:1) -> 0.568922 diglyceride backbone + 0.256429 C16:0 chain + 0.254413 C16:1 chain | cytoplasm | - | - | -
diglyceride (1-16:0, 2-18:1) [endoplasmic reticulum membrane] SLIME rxn | diglyceride (1-16:0, 2-18:1) -> 0.59496 diglyceride backbone + 0.256429 C16:0 chain + 0.282467 C18:1 chain | cytoplasm | - | - | -
diglyceride (1-16:1, 2-16:1) [endoplasmic reticulum membrane] SLIME rxn | diglyceride (1-16:1, 2-16:1) -> 0.56489 diglyceride backbone + 0.508826 C16:1 chain | cytoplasm | - | - | -
diglyceride (1-16:1, 2-18:1) [endoplasmic reticulum membrane] SLIME rxn | diglyceride (1-16:1, 2-18:1) -> 0.592944 diglyceride backbone + 0.254413 C16:1 chain + 0.282467 C18:1 chain | cytoplasm | - | - | -
diglyceride (1-18:0, 2-16:1) [endoplasmic reticulum membrane] SLIME rxn | diglyceride (1-18:0, 2-16:1) -> 0.59496 diglyceride backbone + 0.254413 C16:1 chain + 0.284483 C18:0 chain | cytoplasm | - | - | -
diglyceride (1-18:0, 2-18:1) [endoplasmic reticulum membrane] SLIME rxn | diglyceride (1-18:0, 2-18:1) -> 0.623014 diglyceride backbone + 0.284483 C18:0 chain + 0.282467 C18:1 chain | cytoplasm | - | - | -
diglyceride (1-18:1, 2-16:1) [endoplasmic reticulum membrane] SLIME rxn | diglyceride (1-18:1, 2-16:1) -> 0.592944 diglyceride backbone + 0.254413 C16:1 chain + 0.282467 C18:1 chain | cytoplasm | - | - | -
diglyceride (1-18:1, 2-18:1) [endoplasmic reticulum membrane] SLIME rxn | diglyceride (1-18:1, 2-18:1) -> 0.620998 diglyceride backbone + 0.564934 C18:1 chain | cytoplasm | - | - | -
sn-2-acyl-1-lysophosphatidylinositol (16:1) [endoplasmic reticulum membrane] SLIME rxn | sn-2-acyl-1-lysophosphatidylinositol (16:1) -> 0.564567 sn-2-acyl-1-lysophosphatidylinositol backbone + 0.254413 C16:1 chain | cytoplasm | - | - | -
sn-2-acyl-1-lysophosphatidylinositol (18:1) [endoplasmic reticulum membrane] SLIME rxn | sn-2-acyl-1-lysophosphatidylinositol (18:1) -> 0.592621 sn-2-acyl-1-lysophosphatidylinositol backbone + 0.282467 C18:1 chain | cytoplasm | - | - | -
phosphatidylglycerol (1-16:0, 2-16:1) [mitochondrial membrane] SLIME rxn | phosphatidylglycerol (1-16:0, 2-16:1) -> 0.720965 phosphatidylglycerol backbone + 0.256429 C16:0 chain + 0.254413 C16:1 chain | cytoplasm | - | - | -
phosphatidylglycerol (1-16:1, 2-16:1) [mitochondrial membrane] SLIME rxn | phosphatidylglycerol (1-16:1, 2-16:1) -> 0.71895 phosphatidylglycerol backbone + 0.508826 C16:1 chain | cytoplasm | - | - | -
phosphatidylglycerol (1-18:0, 2-16:1) [mitochondrial membrane] SLIME rxn | phosphatidylglycerol (1-18:0, 2-16:1) -> 0.749019 phosphatidylglycerol backbone + 0.254413 C16:1 chain + 0.284483 C18:0 chain | cytoplasm | - | - | -
phosphatidylglycerol (1-18:1, 2-16:1) [mitochondrial membrane] SLIME rxn | phosphatidylglycerol (1-18:1, 2-16:1) -> 0.747003 phosphatidylglycerol backbone + 0.254413 C16:1 chain + 0.282467 C18:1 chain | cytoplasm | - | - | -
phosphatidylglycerol (1-16:0, 2-18:1) [mitochondrial membrane] SLIME rxn | phosphatidylglycerol (1-16:0, 2-18:1) -> 0.749019 phosphatidylglycerol backbone + 0.256429 C16:0 chain + 0.282467 C18:1 chain | cytoplasm | - | - | -
phosphatidylglycerol (1-16:1, 2-18:1) [mitochondrial membrane] SLIME rxn | phosphatidylglycerol (1-16:1, 2-18:1) -> 0.747003 phosphatidylglycerol backbone + 0.254413 C16:1 chain + 0.282467 C18:1 chain | cytoplasm | - | - | -
cardiolipin (1-16:0, 2-16:1, 3-16:0, 4-16:1) [mitochondrial membrane] SLIME rxn | cardiolipin (1-16:0, 2-16:1, 3-16:0, 4-16:1) -> 1.35185 cardiolipin backbone + 0.512858 C16:0 chain + 0.508826 C16:1 chain | cytoplasm | - | - | -
cardiolipin (1-16:0, 2-16:1, 3-16:1, 4-16:1) [mitochondrial membrane] SLIME rxn | cardiolipin (1-16:0, 2-16:1, 3-16:1, 4-16:1) -> 1.34782 cardiolipin backbone + 0.256429 C16:0 chain + 0.763239 C16:1 chain | cytoplasm | - | - | -
cardiolipin (1-16:0, 2-16:1, 3-18:0, 4-16:1) [mitochondrial membrane] SLIME rxn | cardiolipin (1-16:0, 2-16:1, 3-18:0, 4-16:1) -> 1.37991 cardiolipin backbone + 0.256429 C16:0 chain + 0.508826 C16:1 chain + 0.284483 C18:0 chain | cytoplasm | - | - | -
cardiolipin (1-16:0, 2-16:1, 3-18:1, 4-16:1) [mitochondrial membrane] SLIME rxn | cardiolipin (1-16:0, 2-16:1, 3-18:1, 4-16:1) -> 1.37587 cardiolipin backbone + 0.256429 C16:0 chain + 0.508826 C16:1 chain + 0.282467 C18:1 chain | cytoplasm | - | - | -
cardiolipin (1-16:0, 2-16:1, 3-16:0, 4-18:1) [mitochondrial membrane] SLIME rxn | cardiolipin (1-16:0, 2-16:1, 3-16:0, 4-18:1) -> 1.37991 cardiolipin backbone + 0.512858 C16:0 chain + 0.254413 C16:1 chain + 0.282467 C18:1 chain | cytoplasm | - | - | -
cardiolipin (1-16:0, 2-16:1, 3-16:1, 4-18:1) [mitochondrial membrane] SLIME rxn | cardiolipin (1-16:0, 2-16:1, 3-16:1, 4-18:1) -> 1.37587 cardiolipin backbone + 0.256429 C16:0 chain + 0.508826 C16:1 chain + 0.282467 C18:1 chain | cytoplasm | - | - | -
cardiolipin (1-16:1, 2-16:1, 3-16:0, 4-16:1) [mitochondrial membrane] SLIME rxn | cardiolipin (1-16:1, 2-16:1, 3-16:0, 4-16:1) -> 1.34984 cardiolipin backbone + 0.256429 C16:0 chain + 0.763239 C16:1 chain | cytoplasm | - | - | -
cardiolipin (1-16:1, 2-16:1, 3-16:1, 4-16:1) [mitochondrial membrane] SLIME rxn | cardiolipin (1-16:1, 2-16:1, 3-16:1, 4-16:1) -> 1.3458 cardiolipin backbone + 1.01765 C16:1 chain | cytoplasm | - | - | -
cardiolipin (1-16:1, 2-16:1, 3-18:0, 4-16:1) [mitochondrial membrane] SLIME rxn | cardiolipin (1-16:1, 2-16:1, 3-18:0, 4-16:1) -> 1.37789 cardiolipin backbone + 0.763239 C16:1 chain + 0.284483 C18:0 chain | cytoplasm | - | - | -
cardiolipin (1-16:1, 2-16:1, 3-18:1, 4-16:1) [mitochondrial membrane] SLIME rxn | cardiolipin (1-16:1, 2-16:1, 3-18:1, 4-16:1) -> 1.37386 cardiolipin backbone + 0.763239 C16:1 chain + 0.282467 C18:1 chain | cytoplasm | - | - | -
cardiolipin (1-16:1, 2-16:1, 3-16:0, 4-18:1) [mitochondrial membrane] SLIME rxn | cardiolipin (1-16:1, 2-16:1, 3-16:0, 4-18:1) -> 1.37789 cardiolipin backbone + 0.256429 C16:0 chain + 0.508826 C16:1 chain + 0.282467 C18:1 chain | cytoplasm | - | - | -
cardiolipin (1-16:1, 2-16:1, 3-16:1, 4-18:1) [mitochondrial membrane] SLIME rxn | cardiolipin (1-16:1, 2-16:1, 3-16:1, 4-18:1) -> 1.37386 cardiolipin backbone + 0.763239 C16:1 chain + 0.282467 C18:1 chain | cytoplasm | - | - | -
cardiolipin (1-18:0, 2-16:1, 3-16:0, 4-16:1) [mitochondrial membrane] SLIME rxn | cardiolipin (1-18:0, 2-16:1, 3-16:0, 4-16:1) -> 1.37991 cardiolipin backbone + 0.256429 C16:0 chain + 0.508826 C16:1 chain + 0.284483 C18:0 chain | cytoplasm | - | - | -
cardiolipin (1-18:0, 2-16:1, 3-16:1, 4-16:1) [mitochondrial membrane] SLIME rxn | cardiolipin (1-18:0, 2-16:1, 3-16:1, 4-16:1) -> 1.37587 cardiolipin backbone + 0.763239 C16:1 chain + 0.284483 C18:0 chain | cytoplasm | - | - | -
cardiolipin (1-18:0, 2-16:1, 3-18:0, 4-16:1) [mitochondrial membrane] SLIME rxn | cardiolipin (1-18:0, 2-16:1, 3-18:0, 4-16:1) -> 1.40796 cardiolipin backbone + 0.508826 C16:1 chain + 0.568965 C18:0 chain | cytoplasm | - | - | -
cardiolipin (1-18:0, 2-16:1, 3-18:1, 4-16:1) [mitochondrial membrane] SLIME rxn | cardiolipin (1-18:0, 2-16:1, 3-18:1, 4-16:1) -> 1.40393 cardiolipin backbone + 0.508826 C16:1 chain + 0.284483 C18:0 chain + 0.282467 C18:1 chain | cytoplasm | - | - | -
cardiolipin (1-18:0, 2-16:1, 3-16:0, 4-18:1) [mitochondrial membrane] SLIME rxn | cardiolipin (1-18:0, 2-16:1, 3-16:0, 4-18:1) -> 1.40796 cardiolipin backbone + 0.256429 C16:0 chain + 0.254413 C16:1 chain + 0.284483 C18:0 chain + 0.282467 C18:1 chain | cytoplasm | - | - | -
cardiolipin (1-18:0, 2-16:1, 3-16:1, 4-18:1) [mitochondrial membrane] SLIME rxn | cardiolipin (1-18:0, 2-16:1, 3-16:1, 4-18:1) -> 1.40393 cardiolipin backbone + 0.508826 C16:1 chain + 0.284483 C18:0 chain + 0.282467 C18:1 chain | cytoplasm | - | - | -
cardiolipin (1-18:1, 2-16:1, 3-16:0, 4-16:1) [mitochondrial membrane] SLIME rxn | cardiolipin (1-18:1, 2-16:1, 3-16:0, 4-16:1) -> 1.37789 cardiolipin backbone + 0.256429 C16:0 chain + 0.508826 C16:1 chain + 0.282467 C18:1 chain | cytoplasm | - | - | -
cardiolipin (1-18:1, 2-16:1, 3-16:1, 4-16:1) [mitochondrial membrane] SLIME rxn | cardiolipin (1-18:1, 2-16:1, 3-16:1, 4-16:1) -> 1.37386 cardiolipin backbone + 0.763239 C16:1 chain + 0.282467 C18:1 chain | cytoplasm | - | - | -
cardiolipin (1-18:1, 2-16:1, 3-18:0, 4-16:1) [mitochondrial membrane] SLIME rxn | cardiolipin (1-18:1, 2-16:1, 3-18:0, 4-16:1) -> 1.40594 cardiolipin backbone + 0.508826 C16:1 chain + 0.284483 C18:0 chain + 0.282467 C18:1 chain | cytoplasm | - | - | -
cardiolipin (1-18:1, 2-16:1, 3-18:1, 4-16:1) [mitochondrial membrane] SLIME rxn | cardiolipin (1-18:1, 2-16:1, 3-18:1, 4-16:1) -> 1.40191 cardiolipin backbone + 0.508826 C16:1 chain + 0.564934 C18:1 chain | cytoplasm | - | - | -
cardiolipin (1-18:1, 2-16:1, 3-16:0, 4-18:1) [mitochondrial membrane] SLIME rxn | cardiolipin (1-18:1, 2-16:1, 3-16:0, 4-18:1) -> 1.40594 cardiolipin backbone + 0.256429 C16:0 chain + 0.254413 C16:1 chain + 0.564934 C18:1 chain | cytoplasm | - | - | -
cardiolipin (1-18:1, 2-16:1, 3-16:1, 4-18:1) [mitochondrial membrane] SLIME rxn | cardiolipin (1-18:1, 2-16:1, 3-16:1, 4-18:1) -> 1.40191 cardiolipin backbone + 0.508826 C16:1 chain + 0.564934 C18:1 chain | cytoplasm | - | - | -
cardiolipin (1-16:0, 2-18:1, 3-16:0, 4-16:1) [mitochondrial membrane] SLIME rxn | cardiolipin (1-16:0, 2-18:1, 3-16:0, 4-16:1) -> 1.37991 cardiolipin backbone + 0.512858 C16:0 chain + 0.254413 C16:1 chain + 0.282467 C18:1 chain | cytoplasm | - | - | -
cardiolipin (1-16:0, 2-18:1, 3-16:1, 4-16:1) [mitochondrial membrane] SLIME rxn | cardiolipin (1-16:0, 2-18:1, 3-16:1, 4-16:1) -> 1.37587 cardiolipin backbone + 0.256429 C16:0 chain + 0.508826 C16:1 chain + 0.282467 C18:1 chain | cytoplasm | - | - | -
cardiolipin (1-16:0, 2-18:1, 3-18:0, 4-16:1) [mitochondrial membrane] SLIME rxn | cardiolipin (1-16:0, 2-18:1, 3-18:0, 4-16:1) -> 1.40796 cardiolipin backbone + 0.256429 C16:0 chain + 0.254413 C16:1 chain + 0.284483 C18:0 chain + 0.282467 C18:1 chain | cytoplasm | - | - | -
cardiolipin (1-16:0, 2-18:1, 3-18:1, 4-16:1) [mitochondrial membrane] SLIME rxn | cardiolipin (1-16:0, 2-18:1, 3-18:1, 4-16:1) -> 1.40393 cardiolipin backbone + 0.256429 C16:0 chain + 0.254413 C16:1 chain + 0.564934 C18:1 chain | cytoplasm | - | - | -
cardiolipin (1-16:0, 2-18:1, 3-16:0, 4-18:1) [mitochondrial membrane] SLIME rxn | cardiolipin (1-16:0, 2-18:1, 3-16:0, 4-18:1) -> 1.40796 cardiolipin backbone + 0.512858 C16:0 chain + 0.564934 C18:1 chain | cytoplasm | - | - | -
cardiolipin (1-16:0, 2-18:1, 3-16:1, 4-18:1) [mitochondrial membrane] SLIME rxn | cardiolipin (1-16:0, 2-18:1, 3-16:1, 4-18:1) -> 1.40393 cardiolipin backbone + 0.256429 C16:0 chain + 0.254413 C16:1 chain + 0.564934 C18:1 chain | cytoplasm | - | - | -
cardiolipin (1-16:1, 2-18:1, 3-16:0, 4-16:1) [mitochondrial membrane] SLIME rxn | cardiolipin (1-16:1, 2-18:1, 3-16:0, 4-16:1) -> 1.37789 cardiolipin backbone + 0.256429 C16:0 chain + 0.508826 C16:1 chain + 0.282467 C18:1 chain | cytoplasm | - | - | -
cardiolipin (1-16:1, 2-18:1, 3-16:1, 4-16:1) [mitochondrial membrane] SLIME rxn | cardiolipin (1-16:1, 2-18:1, 3-16:1, 4-16:1) -> 1.37386 cardiolipin backbone + 0.763239 C16:1 chain + 0.282467 C18:1 chain | cytoplasm | - | - | -
cardiolipin (1-16:1, 2-18:1, 3-18:0, 4-16:1) [mitochondrial membrane] SLIME rxn | cardiolipin (1-16:1, 2-18:1, 3-18:0, 4-16:1) -> 1.40594 cardiolipin backbone + 0.508826 C16:1 chain + 0.284483 C18:0 chain + 0.282467 C18:1 chain | cytoplasm | - | - | -
cardiolipin (1-16:1, 2-18:1, 3-18:1, 4-16:1) [mitochondrial membrane] SLIME rxn | cardiolipin (1-16:1, 2-18:1, 3-18:1, 4-16:1) -> 1.40191 cardiolipin backbone + 0.508826 C16:1 chain + 0.564934 C18:1 chain | cytoplasm | - | - | -
cardiolipin (1-16:1, 2-18:1, 3-16:0, 4-18:1) [mitochondrial membrane] SLIME rxn | cardiolipin (1-16:1, 2-18:1, 3-16:0, 4-18:1) -> 1.40594 cardiolipin backbone + 0.256429 C16:0 chain + 0.254413 C16:1 chain + 0.564934 C18:1 chain | cytoplasm | - | - | -
cardiolipin (1-16:1, 2-18:1, 3-16:1, 4-18:1) [mitochondrial membrane] SLIME rxn | cardiolipin (1-16:1, 2-18:1, 3-16:1, 4-18:1) -> 1.40191 cardiolipin backbone + 0.508826 C16:1 chain + 0.564934 C18:1 chain | cytoplasm | - | - | -
cardiolipin (1-18:1, 2-18:1, 3-16:0, 4-16:1) [mitochondrial membrane] SLIME rxn | cardiolipin (1-18:1, 2-18:1, 3-16:0, 4-16:1) -> 1.40594 cardiolipin backbone + 0.256429 C16:0 chain + 0.254413 C16:1 chain + 0.564934 C18:1 chain | cytoplasm | - | - | -
cardiolipin (1-18:1, 2-18:1, 3-16:1, 4-16:1) [mitochondrial membrane] SLIME rxn | cardiolipin (1-18:1, 2-18:1, 3-16:1, 4-16:1) -> 1.40191 cardiolipin backbone + 0.508826 C16:1 chain + 0.564934 C18:1 chain | cytoplasm | - | - | -
cardiolipin (1-18:1, 2-18:1, 3-18:0, 4-16:1) [mitochondrial membrane] SLIME rxn | cardiolipin (1-18:1, 2-18:1, 3-18:0, 4-16:1) -> 1.434 cardiolipin backbone + 0.254413 C16:1 chain + 0.284483 C18:0 chain + 0.564934 C18:1 chain | cytoplasm | - | - | -
cardiolipin (1-18:1, 2-18:1, 3-18:1, 4-16:1) [mitochondrial membrane] SLIME rxn | cardiolipin (1-18:1, 2-18:1, 3-18:1, 4-16:1) -> 1.42997 cardiolipin backbone + 0.254413 C16:1 chain + 0.8474 C18:1 chain | cytoplasm | - | - | -
cardiolipin (1-18:1, 2-18:1, 3-16:0, 4-18:1) [mitochondrial membrane] SLIME rxn | cardiolipin (1-18:1, 2-18:1, 3-16:0, 4-18:1) -> 1.434 cardiolipin backbone + 0.256429 C16:0 chain + 0.8474 C18:1 chain | cytoplasm | - | - | -
cardiolipin (1-18:1, 2-18:1, 3-16:1, 4-18:1) [mitochondrial membrane] SLIME rxn | cardiolipin (1-18:1, 2-18:1, 3-16:1, 4-18:1) -> 1.42997 cardiolipin backbone + 0.254413 C16:1 chain + 0.8474 C18:1 chain | cytoplasm | - | - | -
cardiolipin (1-16:0, 2-16:1, 3-18:1, 4-18:1) [mitochondrial membrane] SLIME rxn | cardiolipin (1-16:0, 2-16:1, 3-18:1, 4-18:1) -> 1.40393 cardiolipin backbone + 0.256429 C16:0 chain + 0.254413 C16:1 chain + 0.564934 C18:1 chain | cytoplasm | - | - | -
cardiolipin (1-16:1, 2-16:1, 3-18:1, 4-18:1) [mitochondrial membrane] SLIME rxn | cardiolipin (1-16:1, 2-16:1, 3-18:1, 4-18:1) -> 1.40191 cardiolipin backbone + 0.508826 C16:1 chain + 0.564934 C18:1 chain | cytoplasm | - | - | -
cardiolipin (1-18:0, 2-16:1, 3-18:1, 4-18:1) [mitochondrial membrane] SLIME rxn | cardiolipin (1-18:0, 2-16:1, 3-18:1, 4-18:1) -> 1.43198 cardiolipin backbone + 0.254413 C16:1 chain + 0.284483 C18:0 chain + 0.564934 C18:1 chain | cytoplasm | - | - | -
cardiolipin (1-18:1, 2-16:1, 3-18:1, 4-18:1) [mitochondrial membrane] SLIME rxn | cardiolipin (1-18:1, 2-16:1, 3-18:1, 4-18:1) -> 1.42997 cardiolipin backbone + 0.254413 C16:1 chain + 0.8474 C18:1 chain | cytoplasm | - | - | -
cardiolipin (1-16:0, 2-18:1, 3-18:1, 4-18:1) [mitochondrial membrane] SLIME rxn | cardiolipin (1-16:0, 2-18:1, 3-18:1, 4-18:1) -> 1.43198 cardiolipin backbone + 0.256429 C16:0 chain + 0.8474 C18:1 chain | cytoplasm | - | - | -
cardiolipin (1-16:1, 2-18:1, 3-18:1, 4-18:1) [mitochondrial membrane] SLIME rxn | cardiolipin (1-16:1, 2-18:1, 3-18:1, 4-18:1) -> 1.42997 cardiolipin backbone + 0.254413 C16:1 chain + 0.8474 C18:1 chain | cytoplasm | - | - | -